F_prausnitzii_A2165 (cumbof/muODE): purine nucleobases degradation II (anaerobic)
Organism: an organism or community that the file does not name
12 reactions and 4 genes.

- Phosphate + Acetyl-CoA <-> CoA + Acetylphosphate in the cytosol. acetyl-CoA:phosphate acetyltransferase (EC 2.3.1.8), encoded by CP022479_1_2804.
- ATP + Acetate <-> ADP + Acetylphosphate in the cytosol. ATP:acetate phosphotransferase (EC 2.7.2.1), encoded by CP022479_1_2006.
- NADP + 5-10-Methylenetetrahydrofolate <-> NADPH + 5-10-Methenyltetrahydrofolate in the cytosol. 5,10-methylenetetrahydrofolate:NADP+ oxidoreductase (EC 1.5.1.5), encoded by CP022479_1_2756.
- H2O + 5-10-Methenyltetrahydrofolate <-> H+ + 10-Formyltetrahydrofolate in the cytosol. 5,10-Methenyltetrahydrofolate 5-hydrolase(decyclizing) (EC 3.5.4.9), encoded by CP022479_1_2756.
- ATP + Propionate <-> ADP + Propionyl phosphate in the cytosol. ATP:propanoate phosphotransferase (EC 2.7.2.15, 2.7.2.1), encoded by CP022479_1_2006.
- H+ + CO2 + Acetyl-CoA + 2 Reducedferredoxin <-> Pyruvate + CoA + 2 Oxidizedferredoxin in the cytosol. pyruvate ferredoxin oxidoreductase (EC 1.2.7.1), no gene assigned.
- H2O + 2-iminiopropanoate -> Pyruvate + NH3 in the cytosol. 2-iminopropanoate deaminase (EC 3.5.99.10), no gene assigned.
- L-Serine -> Pyruvate + NH3 in the cytosol. L-serine ammonia-lyase (EC 4.3.1.19), encoded by CP022479_1_1689.
- L-Serine <-> H2O + Dehydroalanine in the cytosol. L-Serine hydro-lyase (deaminating) (EC 4.3.1.17), encoded by CP022479_1_1689.
- H2O + Dehydroalanine -> Pyruvate + NH3 in the cytosol. 2-Aminoacrylate aminohydrolase (EC 4.3.1.17), encoded by CP022479_1_1689.
- H2O + Glycine + 5-10-Methylenetetrahydrofolate <-> L-Serine + Tetrahydrofolate in the cytosol. 5,10-Methylenetetrahydrofolate:glycine hydroxymethyltransferase (EC 2.1.2.1), no gene assigned.
- L-Serine + H4MPT -> H2O + Glycine + 5,10-Methylenetetrahydromethanopterin in the cytosol. 5,10-methylenetetrahydromethanopterin:glycine hydroxymethyltransferase (EC 2.1.2.1), no gene assigned. Closed in the default model.

Genes: CP022479_1_1689, CP022479_1_2804, CP022479_1_2006, CP022479_1_2756